# Sulfur cycle - Neisseria meningitidis M01-240149 (serogroup B)
KEGG pathway nmm01320
Organism: Neisseria meningitidis M01-240149 (serogroup B) (Prokaryotes > Bacteria > Betaproteobacteria > Neisseria)
Projected from a reference pathway through KEGG orthologs, so not all of it need apply to this organism.
Class: Pathway map

Sulfur is one of the six most common chemical elements CHNOPS that constitute living organisms. This map shows a biogeochemical cycle of sulfur compounds and how different microorganisms are responsible for chemical transformations under different environments including atmospheric, hydrospheric and lithospheric environments. Details of chemical reactions and responsible enzymes are shown in map00920 for Sulfur metabolism. Here chemical transformations are represented by KEGG modules, including sulfur reduction from elemental sulfur to hydrogen sulfide by sulfur-reducing bacteria and archaea, sulfide oxidation from hydrogen sulfide to elemental sulfur by sulfur-oxidizing phototrophs, sulfur oxidataion from thiosulfate to sulfate by sulfur-oxidizing chemotrophs, dissimilatory sulfate reduction by sulfate-reducing bacteria and archaea, and assimilatory sulfate reduction by both prokaryotes and eukaryotes excluding animals.

Assimilatory sulfate reduction, sulfate => H2S (module M00176, partly present):
1. Sulfate => Adenylyl sulfate. ATP + Sulfate <=> Diphosphate + Adenylyl sulfate (R00529, EC 2.7.7.4). Catalysed by sulfate adenylyltransferase subunit 1: NMBM01240149_0976; sulfate adenylyltransferase subunit 2: NMBM01240149_0975.
2. Adenylyl sulfate => 3'-Phosphoadenylyl sulfate. Reaction R00509. No gene is listed for this step.
3. 3'-Phosphoadenylyl sulfate => Sulfite. Thioredoxin + 3'-Phosphoadenylyl sulfate <=> Thioredoxin disulfide + Sulfite + Adenosine 3',5'-bisphosphate (R02021, EC 1.8.4.8). Catalysed by phosphoadenosine phosphosulfate reductase: cysH (NMBM01240149_0974).
4. Sulfite => Hydrogen sulfide. Hydrogen sulfide + 3 NADP+ + 3 H2O <=> Sulfite + 3 NADPH + 3 H+ (R00858, EC 1.8.1.2). Catalysed by sulfite reductase (NADPH) flavoprotein alpha-component: NMBM01240149_0977; sulfite reductase (NADPH) hemoprotein beta-component: cysI (NMBM01240149_0978).

Further reactions:
Hydrogen sulfide => L-Cysteine. O-Acetyl-L-serine + Hydrogen sulfide <=> L-Cysteine + Acetate (R00897, EC 2.5.1.47). Catalysed by cysteine synthase: cysK (NMBM01240149_1325).

Modules complete in this genome:
Cysteine biosynthesis, serine => cysteine (M00021)
